A KEGG organism pathway
Organism: Chlamydia psittaci 08DC60 (Prokaryotes > Bacteria > Chlamydiota > Chlamydia)
The steps and any description are KEGG's general ones. This genome's genes are matched to them by orthology.

[Reaction sequence 1]
1) ADP => dADP. dADP + Thioredoxin disulfide + H2O <=> Thioredoxin + ADP (R02017, EC 1.17.4.1). Catalysed by ribonucleoside-diphosphate reductase alpha chain: CPS0D_0843; ribonucleoside-diphosphate reductase beta chain: CPS0D_0842.
2) dADP <=> dATP. ATP + dADP <=> ADP + dATP (R01137, EC 2.7.4.6). Catalysed by nucleoside-diphosphate kinase: CPS0D_0135.
3) New starting compound: GDP => dGDP. dGDP + Thioredoxin disulfide + H2O <=> GDP + Thioredoxin (R02019, EC 1.17.4.1). Catalysed by ribonucleoside-diphosphate reductase alpha chain: CPS0D_0843; ribonucleoside-diphosphate reductase beta chain: CPS0D_0842.
4) dGDP <=> dGTP. ATP + dGDP <=> ADP + dGTP (R01857, EC 2.7.4.6). Catalysed by nucleoside-diphosphate kinase: CPS0D_0135.
5) New starting compound: CDP => dCDP. dCDP + Thioredoxin disulfide + H2O <=> Thioredoxin + CDP (R02024, EC 1.17.4.1). Catalysed by ribonucleoside-diphosphate reductase alpha chain: CPS0D_0843; ribonucleoside-diphosphate reductase beta chain: CPS0D_0842.
6) dCDP <=> dCTP. ATP + dCDP <=> ADP + dCTP (R02326, EC 2.7.4.6). Catalysed by nucleoside-diphosphate kinase: CPS0D_0135.
7) New starting compound: UDP <=> dUDP. dUDP + Thioredoxin disulfide + H2O <=> Thioredoxin + UDP (R02018, EC 1.17.4.1). Catalysed by ribonucleoside-diphosphate reductase alpha chain: CPS0D_0843; ribonucleoside-diphosphate reductase beta chain: CPS0D_0842.
8) dUDP <=> dUTP. ATP + dUDP <=> ADP + dUTP (R02331, EC 2.7.4.6). Catalysed by nucleoside-diphosphate kinase: CPS0D_0135.

[Reaction sequence 2]
1) IMP => Xanthosine 5'-phosphate. IMP + NAD+ + H2O <=> Xanthosine 5'-phosphate + NADH + H+ (R01130, EC 1.1.1.205). Catalysed by IMP dehydrogenase: CPS0D_0620.
2) Xanthosine 5'-phosphate => GMP. ATP + Xanthosine 5'-phosphate + Ammonia <=> AMP + Diphosphate + GMP (R01230, EC 6.3.5.2). Catalysed by GMP synthase (glutamine-hydrolysing): guaA (CPS0D_0619). Alternatively: ATP + Xanthosine 5'-phosphate + L-Glutamine + H2O <=> AMP + Diphosphate + GMP + L-Glutamate (R01231, EC 6.3.5.2). Catalysed by GMP synthase (glutamine-hydrolysing): guaA.
3) GMP <=> GDP. ATP + GMP <=> ADP + GDP (R00332, EC 2.7.4.8). Catalysed by guanylate kinase: gmk (CPS0D_0709).
4) GDP <=> GTP. ATP + GDP <=> ADP + GTP (R00330, EC 2.7.4.6). Catalysed by nucleoside-diphosphate kinase: CPS0D_0135.

[Reaction sequence 3]
1) UMP <=> UDP. ATP + UMP <=> ADP + UDP (R00158, EC 2.7.4.22). Catalysed by uridylate kinase: pyrH (CPS0D_0053).
2) UDP <=> UTP. ATP + UDP <=> ADP + UTP (R00156, EC 2.7.4.6). Catalysed by nucleoside-diphosphate kinase: CPS0D_0135.
3) UTP => CTP. ATP + UTP + Ammonia <=> ADP + Orthophosphate + CTP (R00571, EC 6.3.4.2). Catalysed by CTP synthase: pyrG (CPS0D_0644). Alternatively: ATP + UTP + L-Glutamine + H2O <=> ADP + Orthophosphate + CTP + L-Glutamate (R00573, EC 6.3.4.2). Catalysed by CTP synthase: pyrG.
4) CTP <=> CDP. ATP + CDP <=> ADP + CTP (R00570, EC 2.7.4.6). Catalysed by nucleoside-diphosphate kinase: CPS0D_0135.

[Reaction sequence 4 (genes listed for only part of it)]
1) UDP <=> dUDP. Reaction R02018 (CPS0D_0843, CPS0D_0842), as in step 7 of reaction sequence 1.
2) dUDP <=> dUTP. Reaction R02331 (CPS0D_0135), as in step 8 of reaction sequence 1.
3) dUTP => dUMP. dUTP + H2O <=> dUMP + Diphosphate (R02100, EC 3.6.1.23). Catalysed by dUTP diphosphatase: dut (CPS0D_0383).
4) dUMP => dTMP. Reaction R02101 or R06613. No gene is listed for this step.
5) dTMP => dTDP. ATP + dTMP <=> ADP + dTDP (R02094, EC 2.7.4.9). Catalysed by dTMP kinase: tmk (CPS0D_0556).
6) dTDP <=> dTTP. ATP + dTDP <=> ADP + dTTP (R02093, EC 2.7.4.6). Catalysed by nucleoside-diphosphate kinase: CPS0D_0135.

[Reaction sequence 5 (genes listed for only part of it)]
1) AMP => IMP. Reaction R00181. No gene is listed for this step.
2) IMP => Inosine. IMP + H2O <=> Inosine + Orthophosphate (R01126, EC 3.1.3.5). Catalysed by 5'/3'-nucleotidase: surE (CPS0D_0570).
3) From the substrate of step 1: AMP => Adenosine. AMP + H2O <=> Adenosine + Orthophosphate (R00183, EC 3.1.3.5). Catalysed by 5'/3'-nucleotidase: surE.
4) Adenosine => Inosine. Adenosine + H2O <=> Inosine + Ammonia (R01560, EC 3.5.4.4). Catalysed by purine-nucleoside/S-methyl-5'-thioadenosine phosphorylase / adenosine deaminase: CPS0D_0463.
5) Inosine <=> Hypoxanthine. Inosine + Orthophosphate <=> Hypoxanthine + alpha-D-Ribose 1-phosphate (R01863, EC 2.4.2.1). Catalysed by purine-nucleoside/S-methyl-5'-thioadenosine phosphorylase / adenosine deaminase: CPS0D_0463.
6) Hypoxanthine => Xanthine. Reaction R01768 or R01769. No gene is listed for this step.
7) Xanthine => Urate. Reaction R02103 or R02107. No gene is listed for this step.

[Reaction sequence 6 (genes listed for only part of it)]
1) IMP => N6-(1,2-Dicarboxyethyl)-AMP. Reaction R01135. No gene is listed for this step.
2) N6-(1,2-Dicarboxyethyl)-AMP => AMP. Reaction R01083. No gene is listed for this step.
3) AMP <=> ADP. ATP + AMP <=> 2 ADP (R00127, EC 2.7.4.3). Catalysed by adenylate kinase: CPS0D_0586, CPS0D_1103.
4) ADP <=> ATP. ATP + NDP <=> ADP + Nucleoside triphosphate (R00331, EC 2.7.4.6). Catalysed by nucleoside-diphosphate kinase: CPS0D_0135.

[Reaction sequence 7 (genes listed for only part of it)]
1) GMP => Guanosine. GMP + H2O <=> Guanosine + Orthophosphate (R01227, EC 3.1.3.5). Catalysed by 5'/3'-nucleotidase: surE.
2) Guanosine <=> Guanine. Guanosine + Orthophosphate <=> Guanine + alpha-D-Ribose 1-phosphate (R02147, EC 2.4.2.1). Catalysed by purine-nucleoside/S-methyl-5'-thioadenosine phosphorylase / adenosine deaminase: CPS0D_0463.
3) Guanine => Xanthine. Reaction R01676. No gene is listed for this step.
4) Xanthine => Urate. Reaction R02103 or R02107. No gene is listed for this step.

[Further reactions]
  AMP => Adenine. AMP + H2O <=> Adenine + D-Ribose 5-phosphate (R00182, EC 3.2.2.4). Catalysed by AMP nucleosidase: CPS0D_0938.
  dGMP => Deoxyguanosine. dGMP + H2O <=> Deoxyguanosine + Orthophosphate (R01968, EC 3.1.3.5). Catalysed by 5'/3'-nucleotidase: surE.
  dGMP <=> dGDP. ATP + dGMP <=> ADP + dGDP (R02090, EC 2.7.4.8). Catalysed by guanylate kinase: gmk.
  UMP => Uridine. UMP + H2O <=> Uridine + Orthophosphate (R00963, EC 3.1.3.5). Catalysed by 5'/3'-nucleotidase: surE.
  CMP => Cytidine. CMP + H2O <=> Cytidine + Orthophosphate (R00511, EC 3.1.3.5). Catalysed by 5'/3'-nucleotidase: surE.
  CMP <=> CDP. ATP + CMP <=> ADP + CDP (R00512, EC 2.7.4.25). Catalysed by CMP/dCMP kinase: cmk (CPS0D_0197).
  dUMP => dUDP. ATP + dUMP <=> ADP + dUDP (R02098, EC 2.7.4.9). Catalysed by dTMP kinase: tmk.
  dUMP => Deoxyuridine. dUMP + H2O <=> Deoxyuridine + Orthophosphate (R02102, EC 3.1.3.5). Catalysed by 5'/3'-nucleotidase: surE.
  dCMP => Deoxycytidine. dCMP + H2O <=> Deoxycytidine + Orthophosphate (R01664, EC 3.1.3.5). Catalysed by 5'/3'-nucleotidase: surE.
  dCMP <=> dCDP. ATP + dCMP <=> ADP + dCDP (R01665, EC 2.7.4.25). Catalysed by CMP/dCMP kinase: cmk.
  dCTP => dUTP. dCTP + H2O <=> dUTP + Ammonia (R02325, EC 3.5.4.13). Catalysed by dCTP deaminase: dcd (CPS0D_0444).
  dTMP => Thymidine. dTMP + H2O <=> Thymidine + Orthophosphate (R01569, EC 3.1.3.5). Catalysed by 5'/3'-nucleotidase: surE.
  dTTP => dTMP. dTTP + H2O <=> dTMP + Diphosphate (R11323, EC 3.6.1.-). Catalysed by nucleoside triphosphate pyrophosphatase: maf (CPS0D_0355).
  Adenosine <=> Adenine. Adenosine + Orthophosphate <=> Adenine + alpha-D-Ribose 1-phosphate (R01561, EC 2.4.2.1). Catalysed by purine-nucleoside/S-methyl-5'-thioadenosine phosphorylase / adenosine deaminase: CPS0D_0463.
  Xanthosine 5'-phosphate => Xanthosine. Xanthosine 5'-phosphate + H2O <=> Xanthosine + Orthophosphate (R02719, EC 3.1.3.5). Catalysed by 5'/3'-nucleotidase: surE.
  UTP => UMP. UTP + H2O <=> UMP + Diphosphate (R00662, EC 3.6.1.-). Catalysed by nucleoside triphosphate pyrophosphatase: maf.
  CTP => CMP. CTP + H2O <=> CMP + Diphosphate (R00515, EC 3.6.1.-). Catalysed by nucleoside triphosphate pyrophosphatase: maf.
  XTP => Xanthosine 5'-phosphate. XTP + H2O <=> Xanthosine 5'-phosphate + Diphosphate (R02720, EC 3.6.1.66). Catalysed by XTP/dITP diphosphohydrolase: rdgB (CPS0D_1059).
  dIDP <=> dITP. ATP + dIDP <=> ADP + dITP (R03530, EC 2.7.4.6). Catalysed by nucleoside-diphosphate kinase: CPS0D_0135.
  dITP => 2'-Deoxyinosine 5'-phosphate. dITP + H2O <=> 2'-Deoxyinosine 5'-phosphate + Diphosphate (R03531, EC 3.6.1.66). Catalysed by XTP/dITP diphosphohydrolase: rdgB.
  2'-Deoxyinosine 5'-phosphate => Deoxyinosine. 2'-Deoxyinosine 5'-phosphate + H2O <=> Deoxyinosine + Orthophosphate (R12958, EC 3.1.3.5). Catalysed by 5'/3'-nucleotidase: surE.
  IDP <=> ITP. ATP + IDP <=> ADP + ITP (R00722, EC 2.7.4.6). Catalysed by nucleoside-diphosphate kinase: CPS0D_0135.
  dAMP <=> dADP. ATP + dAMP <=> ADP + dADP (R01547, EC 2.7.4.3). Catalysed by adenylate kinase: CPS0D_0586, CPS0D_1103.
  dAMP => Deoxyadenosine. dAMP + H2O <=> Deoxyadenosine + Orthophosphate (R02088, EC 3.1.3.5). Catalysed by 5'/3'-nucleotidase: surE.

This pathway is Nucleotide metabolism - Chlamydia psittaci 08DC60.
KEGG pathway cht01232
Class: Pathway map

[Modules complete in this genome]
  Guanine ribonucleotide biosynthesis, IMP => GDP,GTP (M00050)
  Pyrimidine ribonucleotide biosynthesis, UMP => UDP/UTP,CDP/CTP (M00052)
  Deoxyribonucleotide biosynthesis, ADP/GDP/CDP/UDP => dATP/dGTP/dCTP/dUTP (M00053)
